SRR9205716.asm1 (Gibbons-Lab/2021_microbiome_course_data): Mannan Metabolism
Organism: an organism or community that the file does not name
3 reactions and 1 gene.
The model file names no subsystems; reactions are grouped by the subsystem or pathway that their identifiers have in BiGG, VMH, KEGG or MetaCyc, so a group may be only a fragment of its pathway.

1. Mannase (MANA3)
   H2O + Mannotetraose → D-Mannose + Mannotriose (beta-1,4)  (cytosol)
   Genes: k141_23_2

2. Mannase (MANA2)
   H2O + Mannotriose (beta-1,4) → D-Mannose + Mannobiose (beta-1,4)  (cytosol)
   Genes: k141_23_2

3. Mannase (MANA1)
   H2O + Mannobiose (beta-1,4) → 2 D-Mannose  (cytosol)
   Genes: k141_23_2